Galactose metabolism in Nostoc azollae (strain 0708)
Subsystem of Path2Models BMID000000140677, a genome-scale metabolic model of Nostoc azollae (strain 0708). It holds 3 reactions and 5 genes.
The model assigns no subsystems; reactions are grouped by the KEGG pathway of their KEGG reaction, so a group may be only a fragment of its pathway. Arrows are two-way because the pipeline did not curate directions.

reaction | equation | compartment | EC | gene rule | PMID
MNXR14890_i: ATP:alpha-D-glucose 6-phosphotransferase | H(+) + alpha-D-glucose 6-phosphate(2-) + ADP ⇌ ATP + alpha-D-glucose | intracellular | 2.7.1.1, 2.7.1.2 | Aazo_0771 or Aazo_1566 or Aazo_4056 or Aazo_3899 | -
MNXR14892_i: alpha-D-Glucose 6-phosphate phosphohydrolase | H2O + alpha-D-glucose 6-phosphate(2-) ⇌ phosphate + alpha-D-glucose | intracellular | 3.1.3.9 | Aazo_0771 or Aazo_1566 or Aazo_3899 or Aazo_4056 | -
MNXR55998_i: UDP-glucose 4-epimerase | UDP-D-glucose(2-) ⇌ UDP-alpha-D-galactose | intracellular | 5.1.3.2 | Aazo_2299 | -